# Cardiolipin Biosynthesis CL(14:1(11Z)/14:1(11Z)/16:1(11Z)/22:1(9Z)) (PW009416)

Organism: Saccharomyces cerevisiae S288C
Source: YMDB

## Proteins
Probable 1-acyl-sn-glycerol-3-phosphate acyltransferase (SLC1, YDL052C, P33333); Glycerol-3-phosphate O-acyltransferase 1 (GPT1, YBL011W, P32784); Glycerol-3-phosphate O-acyltransferase 2 (GPT2, YKR067W, P36148); Lysophospholipid acyltransferase (ALE1, YOR175C, Q08548); CDP-diacylglycerol--glycerol-3-phosphate 3-phosphatidyltransferase (PGS1, YCL004W, P25578); Phosphatidate cytidylyltransferase (CDS1, YBR029C, P38221); Cardiolipin synthase (CRD1, YDL142C, Q07560); Lipase 5 (TGL5, YOR081C, Q12043); Lipase 4 (TGL4, YKR089C, P36165); Phosphatidylglycerophosphatase GEP4, mitochondrial (GEP4, YHR100C, P38812); Taz1p (N1NWI7); Cld1p (N1P9W4); Mitochondrial distribution and morphology protein 35 (MDM35, YKL053C-A, O60200); Mitochondrial distribution and morphology protein 10 (MDM10, YAL010C, P18409); Maintenance of mitochondrial morphology protein 1 (MMM1, YLL006W, P41800); Mitochondrial distribution and morphology protein 34 (MDM34, YGL219C, P53083); Phosphatidate cytidylyltransferase, mitochondrial (TAM41, YGR046W, P53230); Protein UPS1, mitochondrial (UPS1, YLR193C, Q05776); Lysophosphatidic acid:oleoyl-CoA acyltransferase 1 (LOA1, YPR139C, Q06508); Mitochondrial distribution and morphology protein 12 (MDM12, YOL009C, Q92328)

## Metabolites
Coenzyme A; Glycerol 3-phosphate; Pyrophosphate; LPA(16:0/0:0); Cytidine triphosphate; Palmityl-CoA; Dihydroxyacetone phosphate; Cytidine monophosphate; NADPH; NADP; hexadec-2-enoyl-CoA; palmitoyl-CoA; hydron; water; phosphate; PA(16:0/16:1(9Z)); CL(14:1(11Z)/14:1(11Z)/16:1(11Z)/22:1(9Z)); 1-MLCL(0:0/16:0/16:0/16:0); 2-MLCL(16:0/16:0/16:0/0:0); CDP-DG(14:1(11Z)/14:1(11Z)); CDP-DG(16:1(11Z)/22:1(9Z)); PA(14:1(11Z)/14:1(11Z)); PGP(16:0/16:0); PG(16:0/16:0); Glycerone phosphate

## Reactions of these enzymes among the pathway's metabolites
1. PA(14:1(11Z)/14:1(11Z)) + Hydrogen Ion + Cytidine triphosphate => Pyrophosphate + CDP-DG(14:1(11Z)/14:1(11Z)); enzyme: Phosphatidate cytidylyltransferase (CDS1), Phosphatidate cytidylyltransferase, mitochondrial (TAM41)
2. CDP-DG(14:1(11Z)/14:1(11Z)) + Glycerol 3-phosphate => PGP(16:0/16:0) + Hydrogen Ion + Cytidine monophosphate; enzyme: CDP-diacylglycerol--glycerol-3-phosphate 3-phosphatidyltransferase (PGS1)
3. PGP(16:0/16:0) + water => phosphate + PG(16:0/16:0); enzyme: Phosphatidylglycerophosphatase GEP4, mitochondrial (GEP4)
4. PG(16:0/16:0) + CDP-DG(16:1(11Z)/22:1(9Z)) => Cytidine monophosphate + Hydrogen Ion + CL(14:1(11Z)/14:1(11Z)/16:1(11Z)/22:1(9Z)); enzyme: Cardiolipin synthase (CRD1)
5. CL(14:1(11Z)/14:1(11Z)/16:1(11Z)/22:1(9Z)) => 1-MLCL(0:0/16:0/16:0/16:0); enzyme: Cld1p (N1P9W4)
6. 2-MLCL(16:0/16:0/16:0/0:0) => CL(14:1(11Z)/14:1(11Z)/16:1(11Z)/22:1(9Z)); enzyme: Taz1p (N1NWI7)